One subsystem of SRR9274780.asm1 (Gibbons-Lab/2021_microbiome_course_data), a genome-scale metabolic model of an organism or community that the file does not name: 3 reactions and 2 genes.
The model file names no subsystems; reactions are grouped by the subsystem or pathway that their identifiers have in BiGG, VMH, KEGG or MetaCyc, so a group may be only a fragment of its pathway.

- (S)-3-Methyl-2-oxopentanoate + L-Glutamate <-> 2-Oxoglutarate + L-Isoleucine in the cytosol. Branched-chain-amino-acid transaminase, encoded by k141_106_75.
- (S)-3-Methyl-2-oxopentanoate + CoA + 4 H+ + NAD+ -> CO2 + 2-methylbutanoyl-CoA + NADH in the cytosol. OIVD2E, no gene assigned.
- 3-Methyl-2-oxobutanoate + CoA + Oxidized ferredoxin -> CO2 + Reduced ferredoxin + H+ + Isobutyryl-CoA in the cytosol. VOR2bE, encoded by k141_74_113.

Genes: k141_106_75, k141_74_113

Subsystem: Stickland Reaction